A KEGG organism pathway
Organism: Crateriforma conspicua (Prokaryotes > Bacteria > Planctomycetota > Crateriforma)
Projected from a reference pathway through KEGG orthologs, so not all of it need apply to this organism.

Reaction sequence 1:
Step 1: Sulfate => Adenylyl sulfate. ATP + Sulfate <=> Diphosphate + Adenylyl sulfate (R00529, EC 2.7.7.4). Catalysed by bifunctional enzyme CysN/CysC: cysNC (Mal65_33760); sulfate adenylyltransferase subunit 2: cysD (Mal65_33770).
Step 2: Adenylyl sulfate => 3'-Phosphoadenylyl sulfate. ATP + Adenylyl sulfate <=> ADP + 3'-Phosphoadenylyl sulfate (R00509, EC 2.7.1.25). Catalysed by adenylylsulfate kinase: cysC (Mal65_52780); bifunctional enzyme CysN/CysC: cysNC.
Step 3: 3'-Phosphoadenylyl sulfate => Sulfite. Thioredoxin + 3'-Phosphoadenylyl sulfate <=> Thioredoxin disulfide + Sulfite + Adenosine 3',5'-bisphosphate (R02021, EC 1.8.4.8). Catalysed by phosphoadenosine phosphosulfate reductase: cysH (Mal65_41660).
Step 4: Sulfite => Hydrogen sulfide. Hydrogen sulfide + 3 NADP+ + 3 H2O <=> Sulfite + 3 NADPH + 3 H+ (R00858, EC 1.8.1.2). Catalysed by sulfite reductase (NADPH) flavoprotein alpha-component: cysJ_1 (Mal65_43590). Alternatively: Hydrogen sulfide + 6 Oxidized ferredoxin + 3 H2O <=> Sulfite + 6 Reduced ferredoxin + 6 H+ (R00859, EC 1.8.7.1). Catalysed by sulfite reductase (ferredoxin): sir_2 (Mal65_44770).

Further reactions:
Thiosulfate => Tetrathionate. 2 Thiosulfate + 2 Ferricytochrome c <=> Tetrathionate + 2 Ferrocytochrome c (R00029, EC 1.8.2.2). Catalysed by thiosulfate dehydrogenase: Mal65_31590.
Hydrogen sulfide => L-Cysteine. O-Acetyl-L-serine + Hydrogen sulfide <=> L-Cysteine + Acetate (R00897, EC 2.5.1.47). Catalysed by cysteine synthase: cysK1 (Mal65_28120).

The pathway described above: Sulfur cycle - Crateriforma conspicua
KEGG pathway ccop01320
Class: Pathway map

Modules complete in this genome:
Cysteine biosynthesis, serine => cysteine (M00021)
Assimilatory sulfate reduction, sulfate => H2S (M00176)
